Generic genome-scale metabolic model of Homo sapiens (QuantitativeBiology/ai-hackathon-humangem): Transport reactions (part 10 of 25)
Organism: Homo sapiens
4018 reactions and 538 genes.

1183. Coprostanol transport via bicarbonate countertransport (MAR12185)
   HCO3- [cytosol] + Coprostanol [extracellular] <-> HCO3- [extracellular] + Coprostanol [cytosol]
   Genes: SLCO1B3 or SLCO1B1
   Evidence: PMID 25210150, 26579438

1184. Deoxycholic acid 3-sulfate transport via bicarbonate countertransport (MAR12196)
   HCO3- [cytosol] + Deoxycholic acid 3-sulfate [extracellular] <-> HCO3- [extracellular] + Deoxycholic acid 3-sulfate [cytosol]
   Genes: SLCO1B3 or SLCO1B1
   Evidence: PMID 19131563

1185. Glycocholic acid 3-sulfate transport via bicarbonate countertransport (MAR12235)
   HCO3- [cytosol] + Glycocholic acid 3-sulfate [extracellular] <-> HCO3- [extracellular] + Glycocholic acid 3-sulfate [cytosol]
   Genes: SLCO1B3 or SLCO1B1
   Evidence: PMID 19131563

1186. Glycochenodeoxycholic acid 3-sulfate via bicarbonate countertransport (MAR12238)
   HCO3- [cytosol] + Glycochenodeoxycholic acid 3-sulfate [extracellular] <-> HCO3- [extracellular] + Glycochenodeoxycholic acid 3-sulfate [cytosol]
   Genes: SLCO1B3 or SLCO1B1
   Evidence: PMID 19131563

1187. Glycodeoxycholic acid 3-sulfate via bicarbonate countertransport (MAR12241)
   HCO3- [cytosol] + Glycodeoxycholic acid 3-sulfate [extracellular] <-> HCO3- [extracellular] + Glycodeoxycholic acid 3-sulfate [cytosol]
   Genes: SLCO1B3 or SLCO1B1
   Evidence: PMID 19131563

1188. Glycoursodeoxycholic acid 3-sulfate via bicarbonate countertransport (MAR12244)
   HCO3- [cytosol] + Glycoursodeoxycholic acid 3-sulfate [extracellular] <-> HCO3- [extracellular] + Glycoursodeoxycholic acid 3-sulfate [cytosol]
   Genes: SLCO1B3 or SLCO1B1
   Evidence: PMID 19131563

1189. hyocholic acid transport via bicarbonate countertransport (MAR12263)
   HCO3- [cytosol] + hyocholic acid [extracellular] <-> HCO3- [extracellular] + hyocholic acid [cytosol]
   Genes: SLCO1B3 or SLCO1B1 or SLC51A or SLC51B
   Evidence: PMID 25210150, 26579438

1190. Isochenodeoxycholic acid transport via bicarbonate countertransport (MAR12267)
   HCO3- [cytosol] + isochenodeoxycholic acid [extracellular] <-> HCO3- [extracellular] + isochenodeoxycholic acid [cytosol]
   Genes: SLCO1B3 or SLCO1B1 or SLC51A or SLC51B
   Evidence: PMID 25210150, 26579438

1191. Isocholic acid transport via bicarbonate countertransport (MAR12270)
   HCO3- [cytosol] + isocholic acid [extracellular] <-> HCO3- [extracellular] + isocholic acid [cytosol]
   Genes: SLCO1B3 or SLCO1B1 or SLC51A or SLC51B
   Evidence: PMID 25210150, 26579438

1192. Lithocholic acid 3-sulfate transport via bicarbonate countertransport (MAR12281)
   HCO3- [cytosol] + Lithocholic acid 3-sulfate [extracellular] <-> HCO3- [extracellular] + Lithocholic acid 3-sulfate [cytosol]
   Genes: SLCO1B3 or SLCO1B1
   Evidence: PMID 19131563

1193. Taurocholic acid 3-sulfate transport via bicarbonate countertransport (MAR12285)
   HCO3- [cytosol] + Taurocholic acid 3-sulfate [extracellular] <-> HCO3- [extracellular] + Taurocholic acid 3-sulfate [cytosol]
   Genes: SLCO1B3 or SLCO1B1
   Evidence: PMID 19131563

1194. Taurochenodeoxycholic acid 3-sulfate transport via bicarbonate countertransport (MAR12288)
   HCO3- [cytosol] + Taurochenodeoxycholic acid 3-sulfate [extracellular] <-> HCO3- [extracellular] + Taurochenodeoxycholic acid 3-sulfate [cytosol]
   Genes: SLCO1B3 or SLCO1B1
   Evidence: PMID 19131563

1195. Taurodeoxycholic acid 3-sulfate transport via bicarbonate countertransport (MAR12292)
   HCO3- [cytosol] + Taurodeoxycholic acid 3-sulfate [extracellular] <-> HCO3- [extracellular] + Taurodeoxycholic acid 3-sulfate [cytosol]
   Genes: SLCO1B3 or SLCO1B1
   Evidence: PMID 19131563

1196. taurohyocholic acid transport via bicarbonate countertransport (MAR12295)
   HCO3- [cytosol] + taurohyocholic acid [extracellular] <-> HCO3- [extracellular] + taurohyocholic acid [cytosol]
   Genes: SLCO1B3 or SLCO1B1 or SLC51A or SLC51B
   Evidence: PMID 25210150, 26579438
   MetaNetX MNXR162994

1197. Tauroursodeoxycholic acid 3-sulfate transport via bicarbonate countertransport (MAR12298)
   HCO3- [cytosol] + Tauroursodeoxycholic acid 3-sulfate [extracellular] <-> HCO3- [extracellular] + Tauroursodeoxycholic acid 3-sulfate [cytosol]
   Genes: SLCO1B3 or SLCO1B1
   Evidence: PMID 19131563

1198. Ursocholic acid transport via bicarbonate countertransport (MAR12301)
   HCO3- [cytosol] + ursocholic acid [extracellular] <-> HCO3- [extracellular] + ursocholic acid [cytosol]
   Genes: SLCO1B3 or SLCO1B1 or SLC51A or SLC51B
   Evidence: PMID 25210150, 26579438

1199. Ursodeoxycholic acid 3-sulfate transport via bicarbonate countertransport (MAR12304)
   HCO3- [cytosol] + Ursodeoxycholic acid 3-sulfate [extracellular] <-> HCO3- [extracellular] + Ursodeoxycholic acid 3-sulfate [cytosol]
   Genes: SLCO1B3 or SLCO1B1
   Evidence: PMID 19131563

1200. Ursodeoxycholic acid transport via bicarbonate countertransport (MAR12306)
   HCO3- [cytosol] + ursodeoxycholate [extracellular] <-> HCO3- [extracellular] + ursodeoxycholate [cytosol]
   Genes: SLCO1B3 or SLCO1B1 or SLC51A or SLC51B
   Evidence: PMID 25210150, 26579438
   MetaNetX MNXR163176

1201. Transport of Bile Acid, Ursodeoxycholate, Active Transport (MAR10453)
   ATP [cytosol] + H2O [cytosol] + ursodeoxycholate [cytosol] -> ADP [cytosol] + H+ [cytosol] + Pi [cytosol] + ursodeoxycholate [extracellular]
   Genes: ABCC2 or ABCB11 or ABCC3 or ABCC4
   Evidence: PMID 19498215
   MetaNetX MNXR158088

1202. Ursodeoxycholic acid transport via sodium cotransport (MAR12307)
   2 Na+ [extracellular] + ursodeoxycholate [extracellular] -> 2 Na+ [cytosol] + ursodeoxycholate [cytosol]
   Genes: SLC10A1 or SLC10A2
   Evidence: PMID 25210150, 26579438
   MetaNetX MNXR163177

1203. Ursodeoxycholic acid 3-sulfate ABC bile acid transporter (MAR12303)
   ATP [cytosol] + H2O [cytosol] + Ursodeoxycholic acid 3-sulfate [cytosol] -> ADP [cytosol] + H+ [cytosol] + Pi [cytosol] + Ursodeoxycholic acid 3-sulfate [extracellular]
   Genes: ABCC2 or ABCC3 or ABCG2 or ABCC4
   Evidence: PMID 19131563, 25210150

1204. Ursocholic acid ABC bile acid transporter (MAR12300)
   ATP [cytosol] + H2O [cytosol] + ursocholic acid [cytosol] -> ADP [cytosol] + H+ [cytosol] + Pi [cytosol] + ursocholic acid [extracellular]
   Genes: ABCC2 or ABCB11 or ABCC3 or ABCC4
   Evidence: PMID 25210150, 26579438, 23506869

1205. Ursocholic acid transport via sodium cotransport (MAR12302)
   2 Na+ [extracellular] + ursocholic acid [extracellular] -> 2 Na+ [cytosol] + ursocholic acid [cytosol]
   Genes: SLC10A1 or SLC10A2
   Evidence: PMID 25210150, 26579438

1206. Tauroursodeoxycholic acid 3-sulfate ABC bile acid transporter (MAR12297)
   ATP [cytosol] + H2O [cytosol] + Tauroursodeoxycholic acid 3-sulfate [cytosol] -> ADP [cytosol] + H+ [cytosol] + Pi [cytosol] + Tauroursodeoxycholic acid 3-sulfate [extracellular]
   Genes: ABCC2 or ABCC3 or ABCG2 or ABCC4
   Evidence: PMID 19131563, 25210150

1207. transport of taurohyocholic acid (cytosol to extracellular) (MAR10101)
   ATP [cytosol] + H2O [cytosol] + taurohyocholic acid [cytosol] -> ADP [cytosol] + H+ [cytosol] + Pi [cytosol] + taurohyocholic acid [extracellular]
   Genes: ABCC2 or ABCB11 or ABCC3
   Evidence: PMID 17404808, 19498215
   MetaNetX MNXR162993

1208. taurohyocholic acid transport via sodium cotransport (MAR12296)
   2 Na+ [extracellular] + taurohyocholic acid [extracellular] -> 2 Na+ [cytosol] + taurohyocholic acid [cytosol]
   Genes: SLC10A1 or SLC10A2
   Evidence: PMID 25210150, 26579438
   Rhea 72171; MetaNetX MNXR162995

1209. Taurodeoxycholic acid 3-sulfate ABC bile acid transporter (MAR12291)
   ATP [cytosol] + H2O [cytosol] + Taurodeoxycholic acid 3-sulfate [cytosol] -> ADP [cytosol] + H+ [cytosol] + Pi [cytosol] + Taurodeoxycholic acid 3-sulfate [extracellular]
   Genes: ABCC2 or ABCC3 or ABCG2 or ABCC4
   Evidence: PMID 19131563, 25210150

1210. Taurochenodeoxycholic acid 3-sulfate ABC bile acid transporter (MAR12287)
   ATP [cytosol] + H2O [cytosol] + Taurochenodeoxycholic acid 3-sulfate [cytosol] -> ADP [cytosol] + H+ [cytosol] + Pi [cytosol] + Taurochenodeoxycholic acid 3-sulfate [extracellular]
   Genes: ABCC2 or ABCC3 or ABCG2 or ABCC4
   Evidence: PMID 19131563, 25210150

1211. Taurocholic acid 3-sulfate ABC bile acid transporter (MAR12284)
   ATP [cytosol] + H2O [cytosol] + Taurocholic acid 3-sulfate [cytosol] -> ADP [cytosol] + H+ [cytosol] + Pi [cytosol] + Taurocholic acid 3-sulfate [extracellular]
   Genes: ABCC2 or ABCC3 or ABCG2 or ABCC4
   Evidence: PMID 19131563, 25210150

1212. Lithocholic acid 3-sulfate ABC bile acid transporter (MAR12280)
   ATP [cytosol] + H2O [cytosol] + Lithocholic acid 3-sulfate [cytosol] -> ADP [cytosol] + H+ [cytosol] + Pi [cytosol] + Lithocholic acid 3-sulfate [extracellular]
   Genes: ABCC2 or ABCC3 or ABCG2 or ABCC4
   Evidence: PMID 19131563, 25210150

1213. Isocholic acid ABC bile acid transporter (MAR12269)
   ATP [cytosol] + H2O [cytosol] + isocholic acid [cytosol] -> ADP [cytosol] + H+ [cytosol] + Pi [cytosol] + isocholic acid [extracellular]
   Genes: ABCC2 or ABCB11 or ABCC3 or ABCC4
   Evidence: PMID 25210150, 26579438, 23506869

1214. Isocholic acid transport via sodium cotransport (MAR12271)
   2 Na+ [extracellular] + isocholic acid [extracellular] -> 2 Na+ [cytosol] + isocholic acid [cytosol]
   Genes: SLC10A1 or SLC10A2
   Evidence: PMID 25210150, 26579438

1215. Isochenodeoxycholic acid ABC bile acid transporter (MAR12266)
   ATP [cytosol] + H2O [cytosol] + isochenodeoxycholic acid [cytosol] -> ADP [cytosol] + H+ [cytosol] + Pi [cytosol] + isochenodeoxycholic acid [extracellular]
   Genes: ABCC2 or ABCB11 or ABCC3 or ABCC4
   Evidence: PMID 25210150, 26579438, 23506869

1216. Isochenodeoxycholic acid transport via sodium cotransport (MAR12268)
   2 Na+ [extracellular] + isochenodeoxycholic acid [extracellular] -> 2 Na+ [cytosol] + isochenodeoxycholic acid [cytosol]
   Genes: SLC10A1 or SLC10A2
   Evidence: PMID 25210150, 26579438

1217. transport of hyocholic acid (cytosol to extracellular) (MAR10103)
   ATP [cytosol] + H2O [cytosol] + hyocholic acid [cytosol] -> ADP [cytosol] + H+ [cytosol] + Pi [cytosol] + hyocholic acid [extracellular]
   Genes: ABCC2 or ABCB11 or ABCC3
   Evidence: PMID 17404808, 19498215

1218. transport of hyocholic acid (cytosol to extracellular) (MAR10119)
   2 Na+ [extracellular] + hyocholic acid [extracellular] -> 2 Na+ [cytosol] + hyocholic acid [cytosol]
   Genes: SLC10A1 or SLC10A2
   Evidence: PMID 17404808, 19498215

1219. Bile salt transport (hyocholic acid) (MAR12265)
   hyocholic acid [cytosol] <-> hyocholic acid [endoplasmic reticulum]
   Evidence: PMID 15975683

1220. Glycoursodeoxycholic acid 3-sulfate ABC bile acid transporter (MAR12243)
   ATP [cytosol] + H2O [cytosol] + Glycoursodeoxycholic acid 3-sulfate [cytosol] -> ADP [cytosol] + H+ [cytosol] + Pi [cytosol] + Glycoursodeoxycholic acid 3-sulfate [extracellular]
   Genes: ABCC2 or ABCC3 or ABCG2 or ABCC4
   Evidence: PMID 19131563, 25210150

1221. Glycodeoxycholic acid 3-sulfate ABC bile acid transporter (MAR12240)
   ATP [cytosol] + H2O [cytosol] + Glycodeoxycholic acid 3-sulfate [cytosol] -> ADP [cytosol] + H+ [cytosol] + Pi [cytosol] + Glycodeoxycholic acid 3-sulfate [extracellular]
   Genes: ABCC2 or ABCC3 or ABCG2 or ABCC4
   Evidence: PMID 19131563, 25210150

1222. Glycochenodeoxycholic acid 3-sulfate ABC bile acid transporter (MAR12237)
   ATP [cytosol] + H2O [cytosol] + Glycochenodeoxycholic acid 3-sulfate [cytosol] -> ADP [cytosol] + H+ [cytosol] + Pi [cytosol] + Glycochenodeoxycholic acid 3-sulfate [extracellular]
   Genes: ABCC2 or ABCC3 or ABCG2 or ABCC4
   Evidence: PMID 19131563, 25210150

1223. Glycocholic acid 3-sulfate ABC bile acid transporter (MAR12234)
   ATP [cytosol] + H2O [cytosol] + Glycocholic acid 3-sulfate [cytosol] -> ADP [cytosol] + H+ [cytosol] + Pi [cytosol] + Glycocholic acid 3-sulfate [extracellular]
   Genes: ABCC2 or ABCC3 or ABCG2 or ABCC4
   Evidence: PMID 19131563, 25210150

1224. Deoxycholic acid 3-sulfate ABC bile acid transporter (MAR12195)
   ATP [cytosol] + H2O [cytosol] + Deoxycholic acid 3-sulfate [cytosol] -> ADP [cytosol] + H+ [cytosol] + Pi [cytosol] + Deoxycholic acid 3-sulfate [extracellular]
   Genes: ABCC2 or ABCC3 or ABCG2 or ABCC4
   Evidence: PMID 19131563, 25210150

1225. Coprostanol ABC bile acid transporter (MAR12184)
   ATP [cytosol] + H2O [cytosol] + Coprostanol [cytosol] -> ADP [cytosol] + H+ [cytosol] + Pi [cytosol] + Coprostanol [extracellular]
   Genes: ABCC2 or ABCC3 or ABCC4
   Evidence: PMID 25210150, 26579438, 23506869

1226. Coprostanol transport via sodium cotransport (MAR12186)
   2 Na+ [extracellular] + Coprostanol [extracellular] -> 2 Na+ [cytosol] + Coprostanol [cytosol]
   Genes: SLC10A1 or SLC10A2
   Evidence: PMID 25210150, 26579438

1227. Transport of Bile Acid, Sulfochenodeoxycholate, Active Transport (MAR10454)
   ATP [cytosol] + H2O [cytosol] + sulfochenodeoxycholate [cytosol] -> ADP [cytosol] + H+ [cytosol] + Pi [cytosol] + sulfochenodeoxycholate [extracellular]
   Genes: ABCC2 or ABCC3 or ABCG2 or ABCC4
   Evidence: PMID 19498215
   MetaNetX MNXR158095

1228. transport of sulfochenodeoxycholate (cytosol to extracellular) (MAR05439)
   2 Na+ [extracellular] + sulfochenodeoxycholate [extracellular] -> 2 Na+ [cytosol] + sulfochenodeoxycholate [cytosol]
   Genes: SLC10A1 or SLC10A2
   Evidence: PMID 11076396, 11819755, 17404808, 6384004
   MetaNetX MNXR105485

1229. Cholic acid 3-sulfate ABC bile acid transporter (MAR12171)
   ATP [cytosol] + H2O [cytosol] + Cholic acid 3-sulfate [cytosol] -> ADP [cytosol] + H+ [cytosol] + Pi [cytosol] + Cholic acid 3-sulfate [extracellular]
   Genes: ABCC2 or ABCC3 or ABCG2 or ABCC4
   Evidence: PMID 19131563, 25210150

1230. 7-Dehydrocholic acid ABC bile acid transporter (MAR12164)
   ATP [cytosol] + H2O [cytosol] + 7-dehydrocholic acid [cytosol] -> ADP [cytosol] + H+ [cytosol] + Pi [cytosol] + 7-dehydrocholic acid [extracellular]
   Genes: ABCC2 or ABCB11 or ABCC3 or ABCC4
   Evidence: PMID 25210150, 26579438, 23506869

1231. 7-Dehydrocholic acid transport via sodium cotransport (MAR12166)
   2 Na+ [extracellular] + 7-dehydrocholic acid [extracellular] -> 2 Na+ [cytosol] + 7-dehydrocholic acid [cytosol]
   Genes: SLC10A1 or SLC10A2
   Evidence: PMID 25210150, 26579438

1232. 7-Dehydrochenodeoxycholic acid ABC bile acid transporter (MAR12161)
   ATP [cytosol] + H2O [cytosol] + 7-dehydrochenodeoxycholic acid [cytosol] -> ADP [cytosol] + H+ [cytosol] + Pi [cytosol] + 7-dehydrochenodeoxycholic acid [extracellular]
   Genes: ABCC2 or ABCB11 or ABCC3 or ABCC4
   Evidence: PMID 25210150, 26579438, 23506869

1233. 7-Dehydrochenodeoxycholic acid transport via sodium cotransport (MAR12163)
   2 Na+ [extracellular] + 7-dehydrochenodeoxycholic acid [extracellular] -> 2 Na+ [cytosol] + 7-dehydrochenodeoxycholic acid [cytosol]
   Genes: SLC10A1 or SLC10A2
   Evidence: PMID 25210150, 26579438

1234. 3-dehydro-lithocholic acid ABC bile acid transporter (MAR12157)
   ATP [cytosol] + H2O [cytosol] + 3-dehydro-Lithocholate [cytosol] -> ADP [cytosol] + H+ [cytosol] + Pi [cytosol] + 3-dehydro-Lithocholate [extracellular]
   Genes: ABCC2 or ABCB11 or ABCC3
   Evidence: PMID 25210150, 26579438

1235. 3-dehydro-lithocholic acid transport via sodium cotransport (MAR12160)
   2 Na+ [extracellular] + 3-dehydro-Lithocholate [extracellular] -> 2 Na+ [cytosol] + 3-dehydro-Lithocholate [cytosol]
   Genes: SLC10A1 or SLC10A2
   Evidence: PMID 25210150, 26579438

1236. 3-dehydro-deoxycholic acid ABC bile acid transporter (MAR12153)
   ATP [cytosol] + H2O [cytosol] + 3-dehydro-Deoxycholate [cytosol] -> ADP [cytosol] + H+ [cytosol] + Pi [cytosol] + 3-dehydro-Deoxycholate [extracellular]
   Genes: ABCC2 or ABCB11 or ABCC3
   Evidence: PMID 25210150, 26579438

1237. 3-dehydro-deoxycholic acid transport via sodium cotransport (MAR12156)
   2 Na+ [extracellular] + 3-dehydro-Deoxycholate [extracellular] -> 2 Na+ [cytosol] + 3-dehydro-Deoxycholate [cytosol]
   Genes: SLC10A1 or SLC10A2
   Evidence: PMID 25210150, 26579438

1238. 3-Dehydrocholic acid ABC bile acid transporter (MAR12150)
   ATP [cytosol] + H2O [cytosol] + 3-dehydrocholic acid [cytosol] -> ADP [cytosol] + H+ [cytosol] + Pi [cytosol] + 3-dehydrocholic acid [extracellular]
   Genes: ABCC2 or ABCB11 or ABCC3 or ABCC4
   Evidence: PMID 25210150, 26579438, 23506869

1239. 3-Dehydrocholic acid transport via sodium cotransport (MAR12152)
   2 Na+ [extracellular] + 3-dehydrocholic acid [extracellular] -> 2 Na+ [cytosol] + 3-dehydrocholic acid [cytosol]
   Genes: SLC10A1 or SLC10A2
   Evidence: PMID 25210150, 26579438

1240. 3-Dehydrochenodeoxycholic acid ABC bile acid transporter (MAR12147)
   ATP [cytosol] + H2O [cytosol] + 3-dehydrochenodeoxycholic acid [cytosol] -> ADP [cytosol] + H+ [cytosol] + Pi [cytosol] + 3-dehydrochenodeoxycholic acid [extracellular]
   Genes: ABCC2 or ABCB11 or ABCC3 or ABCC4
   Evidence: PMID 25210150, 26579438, 23506869

1241. 3-Dehydrochenodeoxycholic acid transport via sodium cotransport (MAR12149)
   2 Na+ [extracellular] + 3-dehydrochenodeoxycholic acid [extracellular] -> 2 Na+ [cytosol] + 3-dehydrochenodeoxycholic acid [cytosol]
   Genes: SLC10A1 or SLC10A2
   Evidence: PMID 25210150, 26579438

1242. transport of thyroxine (cytosol to extracellular) (MAR06055)
   thyroxine [cytosol] <-> thyroxine [extracellular]
   Genes: SLCO4A1 or SLCO1B1 or SLCO1C1 or SLC16A2 or SLCO3A1
   Evidence: PMID 12883891, 12856180, 11023036, 1554704, 18021224, 4553030, 793184, 8725559, 8781017, 12739169
   Rhea 71819; MetaNetX MNXR104856

1243. transport of triiodothyronine (cytosol to extracellular) (MAR06098)
   HCO3- [cytosol] + triiodothyronine [extracellular] -> HCO3- [extracellular] + triiodothyronine [cytosol]
   Genes: SLCO1A2 or SLCO4A1 or SLCO1B3 or SLCO1B1 or SLCO1C1
   MetaNetX MNXR104938

1244. transport of triiodothyronine (cytosol to extracellular) (MAR06056)
   triiodothyronine [cytosol] <-> triiodothyronine [extracellular]
   Genes: SLC16A2
   Evidence: PMID 12883891, 12856180, 11023036, 1554704, 18021224, 4553030, 793184, 8725559, 8781017, 12739169
   Rhea 71811; MetaNetX MNXR104939

1245. transport of triiodothyronine (cytosol to endoplasmic reticulum) (MAR06797)
   triiodothyronine [cytosol] <-> triiodothyronine [endoplasmic reticulum]
   Rhea 71811; MetaNetX MNXR104939

1246. transport of prostaglandin E2 (cytosol to extracellular) (MAR06101)
   HCO3- [cytosol] + prostaglandin E2 [extracellular] -> HCO3- [extracellular] + prostaglandin E2 [cytosol]
   Genes: SLCO1A2 or SLCO4A1 or SLCO2A1 or SLCO3A1
   MetaNetX MNXR103201

1247. transport of prostaglandin E2 (cytosol to extracellular) (MAR08935)
   ATP [cytosol] + H2O [cytosol] + prostaglandin E2 [cytosol] -> ADP [cytosol] + H+ [cytosol] + Pi [cytosol] + prostaglandin E2 [extracellular]
   Genes: ABCC4
   MetaNetX MNXR103203

1248. transport of prostaglandin E2 (cytosol to extracellular) (MAR06246)
   prostaglandin E2 [extracellular] -> prostaglandin E2 [cytosol]
   Genes: SLC22A2 or SLC22A3 or SLCO2A1 or SLC22A1 or SLCO3A1
   Evidence: PMID 12883891, 12856180, 11023036, 1554704, 18021224, 4553030, 793184, 8725559, 8781017, 12739169
   Rhea 50985, 50984; MetaNetX MNXR103202

1249. Transport of Prostaglandin E2, Endoplasmatic Reticulum (MAR11366), EC 6.2.1.2
   prostaglandin E2 [endoplasmic reticulum] <-> prostaglandin E2 [cytosol]
   Rhea 50987, 50984; MetaNetX MNXR103202

1250. Transport of Prostaglandin E2, Mitochondrial (MAR11367)
   prostaglandin E2 [mitochondria] <-> prostaglandin E2 [cytosol]
   Rhea 50987, 50984; MetaNetX MNXR103202

1251. transport of chloride (cytosol to extracellular) (MAR06532)
   2 chloride [extracellular] + HCO3- [cytosol] -> 2 chloride [cytosol] + HCO3- [extracellular]
   Genes: SLC4A8 or SLC4A10 or SLC26A6

1252. transport of chloride (cytosol to extracellular) (MAR06534)
   chloride [extracellular] + 2 HCO3- [cytosol] -> chloride [cytosol] + 2 HCO3- [extracellular]
   Genes: SLC26A8 or SLC26A7 or SLC26A2 or SLC26A9

1253. transport of estradiol-17beta 3-glucuronide (cytosol to extracellular) (MAR07651)
   estradiol-17beta 3-glucuronide [extracellular] + HCO3- [cytosol] -> estradiol-17beta 3-glucuronide [cytosol] + HCO3- [extracellular]
   Genes: SLCO1A2 or SLCO4A1 or SLCO1B3 or SLCO1B1 or SLCO1C1
   MetaNetX MNXR97952

1254. transport of estradiol-17beta 3-glucuronide (cytosol to endoplasmic reticulum) (MAR07649)
   estradiol-17beta 3-glucuronide [cytosol] <-> estradiol-17beta 3-glucuronide [endoplasmic reticulum]
   Genes: SLCO1A2 or SLCO4A1 or SLCO1B3 or SLCO1B1 or SLCO1C1
   MetaNetX MNXR97954

1255. transport of estradiol-17beta 3-glucuronide (cytosol to extracellular) (MAR07650)
   ATP [cytosol] + estradiol-17beta 3-glucuronide [cytosol] + H2O [cytosol] -> ADP [cytosol] + estradiol-17beta 3-glucuronide [extracellular] + H+ [cytosol] + Pi [cytosol]
   Genes: ABCC4
   MetaNetX MNXR97953

1256. 17Beta-Estradiol 3-Glucosiduronic Acid Transport by ABCa8 (MAR09879)
   ATP [cytosol] + estradiol-17beta 3-glucuronide [extracellular] + H2O [cytosol] -> ADP [cytosol] + estradiol-17beta 3-glucuronide [cytosol] + H+ [cytosol] + Pi [cytosol]
   Genes: ABCA8
   MetaNetX MNXR156185

1257. transport of oxalate (cytosol to extracellular) (MAR07902)
   2 HCO3- [cytosol] + oxalate [extracellular] -> 2 HCO3- [extracellular] + oxalate [cytosol]
   Genes: SLC26A3 or SLC26A1 or SLC26A2
   Rhea 72391; MetaNetX MNXR102235

1258. Mitochondrial Carrier (Mc) Tcdb:2.A.29.7.2 (MAR02406)
   citrate [mitochondria] + oxalate [cytosol] <-> citrate [cytosol] + oxalate [mitochondria]
   Genes: SLC25A1
   Evidence: PMID 14598172, 16919238, 17173541, 18406340, 8132483
   MetaNetX MNXR106255

1259. Citrate Transport, Mitochondrial (MAR00125), EC 4.2.1.56
   citrate [cytosol] + malate [mitochondria] <-> citrate [mitochondria] + malate [cytosol]
   Genes: SLC25A1
   Evidence: PMID 14598172
   Rhea 72483; MetaNetX MNXR96753

1260. Mitochondrial Carrier (Mc) Tcdb:2.A.29.7.2 (MAR02220)
   citrate [cytosol] + succinate [mitochondria] <-> citrate [mitochondria] + succinate [cytosol]
   Genes: SLC25A1
   Evidence: PMID 14598172, 16919238, 17173541, 18406340, 8132483
   Rhea 28838, 28835; MetaNetX MNXR96752

1261. transport of citrate (cytosol to mitochondria) (MAR04957)
   citrate [mitochondria] -> citrate [cytosol]
   Rhea 33183; MetaNetX MNXR96756

1262. transport of citrate and PEP (cytosol to mitochondria) (MAR04971)
   citrate [mitochondria] + PEP [cytosol] <-> citrate [cytosol] + PEP [mitochondria]
   Genes: SLC25A1
   Evidence: PMID 14598172
   Rhea 72487; MetaNetX MNXR96754

1263. transport of citrate and isocitrate (cytosol to mitochondria) (MAR04972)
   citrate [cytosol] + isocitrate [mitochondria] <-> citrate [mitochondria] + isocitrate [cytosol]
   Genes: SLC25A1
   Evidence: PMID 14598172
   MetaNetX MNXR96755

1264. transport of citrate and malate (cytosol to mitochondria) (MAR04964)
   citrate [mitochondria] + H+ [mitochondria] + malate [cytosol] -> citrate [cytosol] + H+ [cytosol] + malate [mitochondria]
   Genes: SLC25A1
   Evidence: PMID 14598172, 18406340, 8132483, 16919238, 17173541
   MetaNetX MNXR96753

1265. transport of cis-aconitate and citrate (cytosol to mitochondria) (MAR06276)
   cis-aconitate [cytosol] + citrate [mitochondria] <-> cis-aconitate [mitochondria] + citrate [cytosol]
   Genes: SLC25A1
   Evidence: PMID 14598172
   Rhea 72475; MetaNetX MNXR106253

1266. Mitochondrial Carrier (Mc) Tcdb:2.A.29.7.2 (MAR02418)
   cis-aconitate [mitochondria] + succinate [cytosol] <-> cis-aconitate [cytosol] + succinate [mitochondria]
   Genes: SLC25A1
   Evidence: PMID 14598172, 16919238, 17173541, 18406340, 8132483
   MetaNetX MNXR106259

1267. Mitochondrial Carrier (Mc) Tcdb:2.A.29.7.2 (MAR02420)
   cis-aconitate [mitochondria] + malate [cytosol] <-> cis-aconitate [cytosol] + malate [mitochondria]
   Genes: SLC25A1
   Evidence: PMID 14598172, 16919238, 17173541, 18406340, 8132483
   MetaNetX MNXR106260

1268. Mitochondrial Carrier (Mc) Tcdb:2.A.29.7.2 (MAR02422)
   cis-aconitate [mitochondria] + oxalate [cytosol] <-> cis-aconitate [cytosol] + oxalate [mitochondria]
   Genes: SLC25A1
   Evidence: PMID 14598172, 16919238, 17173541, 18406340, 8132483
   MetaNetX MNXR106261

1269. transport of cis-aconitate and isocitrate (cytosol to mitochondria) (MAR06277)
   cis-aconitate [cytosol] + isocitrate [mitochondria] <-> cis-aconitate [mitochondria] + isocitrate [cytosol]
   Genes: SLC25A1
   Evidence: PMID 14598172
   MetaNetX MNXR106254

1270. transport of cis-aconitate and PEP (cytosol to mitochondria) (MAR06298)
   cis-aconitate [mitochondria] + PEP [cytosol] <-> cis-aconitate [cytosol] + PEP [mitochondria]
   Genes: SLC25A1
   Evidence: PMID 14598172
   MetaNetX MNXR106274

1271. transport of cis-aconitate and succinate (cytosol to mitochondria) (MAR06294)
   cis-aconitate [cytosol] + H+ [cytosol] + succinate [mitochondria] -> cis-aconitate [mitochondria] + H+ [mitochondria] + succinate [cytosol]
   Genes: SLC25A1
   Evidence: PMID 14598172
   MetaNetX MNXR106270

1272. Mitochondrial Carrier (Mc) Tcdb:2.A.29.7.2 (MAR02413)
   isocitrate [mitochondria] + succinate [cytosol] <-> isocitrate [cytosol] + succinate [mitochondria]
   Genes: SLC25A1
   Evidence: PMID 14598172, 16919238, 17173541, 18406340, 8132483
   MetaNetX MNXR106256

1273. Mitochondrial Carrier (Mc) Tcdb:2.A.29.7.2 (MAR02414)
   isocitrate [mitochondria] + oxalate [cytosol] <-> isocitrate [cytosol] + oxalate [mitochondria]
   Genes: SLC25A1
   Evidence: PMID 14598172, 16919238, 17173541, 18406340, 8132483
   MetaNetX MNXR106257

1274. transport of isocitrate and succinate (cytosol to mitochondria) (MAR06290)
   H+ [cytosol] + isocitrate [cytosol] + succinate [mitochondria] -> H+ [mitochondria] + isocitrate [mitochondria] + succinate [cytosol]
   Genes: SLC25A1
   Evidence: PMID 14598172
   MetaNetX MNXR106266

1275. transport of isocitrate and PEP (cytosol to mitochondria) (MAR06297)
   isocitrate [mitochondria] + PEP [cytosol] <-> isocitrate [cytosol] + PEP [mitochondria]
   Genes: SLC25A1
   Evidence: PMID 14598172
   MetaNetX MNXR106273

1276. transport of isocitrate and malate (cytosol to mitochondria) (MAR06291)
   H+ [cytosol] + isocitrate [cytosol] + malate [mitochondria] -> H+ [mitochondria] + isocitrate [mitochondria] + malate [cytosol]
   Genes: SLC25A1
   Evidence: PMID 14598172
   MetaNetX MNXR106267

1277. transport of fumarate and malate (cytosol to mitochondria) (MAR04855)
   fumarate [cytosol] + malate [mitochondria] <-> fumarate [mitochondria] + malate [cytosol]
   Genes: SLC25A11
   Evidence: PMID 14598172, 17173541, 18406340, 10585886, 4424886, 4441366, 5099217, 8329439
   MetaNetX MNXR105394

1278. transport of fumarate and succinate (cytosol to mitochondria) (MAR04854)
   fumarate [cytosol] + succinate [mitochondria] <-> fumarate [mitochondria] + succinate [cytosol]
   Genes: SLC25A10
   Evidence: PMID 14598172, 17173541, 18406340, 10585886, 4424886, 4441366, 5099217, 8329439
   Rhea 29326, 29323; MetaNetX MNXR104633

1279. transport of fumarate and thiosulfate (cytosol to mitochondria) (MAR06521)
   fumarate [cytosol] + thiosulfate [mitochondria] <-> fumarate [mitochondria] + thiosulfate [cytosol]
   Genes: SLC25A10
   MetaNetX MNXR99710

1280. transport of fumarate and sulfite (cytosol to mitochondria) (MAR08741)
   fumarate [cytosol] + sulfite [mitochondria] <-> fumarate [mitochondria] + sulfite [cytosol]
   Genes: SLC25A10
   MetaNetX MNXR99708

1281. transport of fumarate and sulfate (cytosol to mitochondria) (MAR08742)
   fumarate [cytosol] + sulfate [mitochondria] <-> fumarate [mitochondria] + sulfate [cytosol]
   Genes: SLC25A10
   MetaNetX MNXR99709

1282. transport of sulfate (cytosol to extracellular) (MAR01913)
   2 ATP [cytosol] + 2 H2O [cytosol] + sulfate [cytosol] -> 2 ADP [cytosol] + 2 H+ [cytosol] + 2 Pi [cytosol] + sulfate [extracellular]
   Evidence: PMID 15297262
   MetaNetX MNXR105437

1283. transport of sulfate (cytosol to extracellular) (MAR07699)
   2 Na+ [extracellular] + sulfate [extracellular] -> 2 Na+ [cytosol] + sulfate [cytosol]
   Genes: SLC13A1 or SLC13A4
   MetaNetX MNXR104467

1284. Active Transport (MAR02304), EC 4.1.3.6
   ATP [cytosol] + H2O [cytosol] + sulfate [cytosol] -> ADP [cytosol] + H+ [cytosol] + Pi [cytosol] + sulfate [extracellular]
   Evidence: PMID 15297262
   Rhea 10193, 10192; MetaNetX MNXR105437

1285. transport of sulfate (cytosol to extracellular) (MAR07700)
   3 Na+ [extracellular] + sulfate [extracellular] -> 3 Na+ [cytosol] + sulfate [cytosol]
   Genes: SLC13A1
   Rhea 71951; MetaNetX MNXR104468

1286. transport of succinate and sulfate (cytosol to mitochondria) (MAR04863)
   succinate [cytosol] + sulfate [mitochondria] <-> succinate [mitochondria] + sulfate [cytosol]
   Genes: SLC25A10
   Evidence: PMID 14598172, 10585886, 4424886, 4441366, 5099217, 8329439
   Rhea 73411; MetaNetX MNXR105395

1287. transport of succinate and sulfite (cytosol to mitochondria) (MAR04864)
   succinate [cytosol] + sulfite [mitochondria] <-> succinate [mitochondria] + sulfite [cytosol]
   Genes: SLC25A10
   Evidence: PMID 14598172, 10585886, 4424886, 4441366, 5099217, 8329439
   MetaNetX MNXR105396

1288. transport of citrate and succinate (cytosol to mitochondria) (MAR06287)
   citrate [cytosol] + H+ [cytosol] + succinate [mitochondria] -> citrate [mitochondria] + H+ [mitochondria] + succinate [cytosol]
   Genes: SLC25A1
   Evidence: PMID 14598172
   MetaNetX MNXR106263

1289. transport of succinate (cytosol to mitochondria) (MAR04862)
   Pi [mitochondria] + succinate [cytosol] -> Pi [cytosol] + succinate [mitochondria]
   Genes: SLC25A10
   Evidence: PMID 14598172, 10585886, 4424886, 4441366, 5099217, 8329439
   Rhea 71627; MetaNetX MNXR104626

1290. transport of succinate (cytosol to peroxisome) (MAR06987)
   succinate [cytosol] <-> succinate [peroxisome]
   Genes: PXMP2
   Evidence: PMID 19352492
   MetaNetX MNXR104619
   Note: PXMP2 forms a non-selective pore in the peroxisomal membrane; Pxmp2-/- mice keep part of this permeability (PMID:19352492)

1291. succinate transport via proton symport (MAR20193)
   2 H+ [cytosol] + succinate [cytosol] -> 2 H+ [extracellular] + succinate [extracellular]
   Genes: SLC16A1
   Evidence: PMID 32946811, 35363247
   Rhea 29304, 29303

1292. transport of succinate (cytosol to extracellular) (MAR04938)
   3 Na+ [extracellular] + succinate [extracellular] -> 3 Na+ [cytosol] + succinate [cytosol]
   Genes: SLC13A3
   Evidence: PMID 12739168, 12915942
   Rhea 71919; MetaNetX MNXR104625

1293. transport of succinate (cytosol to extracellular) (MAR04939)
   2 Na+ [extracellular] + succinate [extracellular] -> 2 Na+ [cytosol] + succinate [cytosol]
   Genes: SLC13A2
   MetaNetX MNXR104624

1294. transport of succinate (cytosol to extracellular) (MAR09610)
   Na+ [extracellular] + succinate [extracellular] -> Na+ [cytosol] + succinate [cytosol]
   Genes: SLC13A2
   MetaNetX MNXR158887

1295. transport of sulfite (cytosol to extracellular) (MAR03951)
   Na+ [cytosol] + sulfite [cytosol] <-> Na+ [extracellular] + sulfite [extracellular]
   MetaNetX MNXR158816

1296. Transport of Methylmalonate, Antiport with Sulphite (MAR10363)
   methylmalonate [cytosol] + sulfite [extracellular] <-> methylmalonate [extracellular] + sulfite [cytosol]
   Evidence: PMID 18213522
   MetaNetX MNXR158083

1297. Transport of Methylmalonate, Antiport with Sulphate (MAR10364)
   methylmalonate [cytosol] + sulfate [extracellular] <-> methylmalonate [extracellular] + sulfate [cytosol]
   Evidence: PMID 18213522
   MetaNetX MNXR158084

1298. Transport of Methylmalonate, Antiport with Thio-Sulphate (MAR10365)
   methylmalonate [cytosol] + thiosulfate [extracellular] <-> methylmalonate [extracellular] + thiosulfate [cytosol]
   Evidence: PMID 18213522
   MetaNetX MNXR158085

1299. Transport of Methylmalonate, Antiport with Phsophate (MAR10366)
   methylmalonate [cytosol] + Pi [extracellular] <-> methylmalonate [extracellular] + Pi [cytosol]
   Evidence: PMID 18213522
   MetaNetX MNXR158086

1300. transport of malate and thiosulfate (cytosol to mitochondria) (MAR06522)
   malate [cytosol] + thiosulfate [mitochondria] <-> malate [mitochondria] + thiosulfate [cytosol]
   Genes: SLC25A10
   MetaNetX MNXR101357

1301. transport of malate and OAA (cytosol to mitochondria) (MAR03949)
   malate [mitochondria] + OAA [cytosol] -> malate [cytosol] + OAA [mitochondria]
   MetaNetX MNXR101346

1302. transport of malate (cytosol to mitochondria) (MAR04865)
   malate [cytosol] + Pi [mitochondria] -> malate [mitochondria] + Pi [cytosol]
   Genes: SLC25A10
   Evidence: PMID 14598172, 10585886, 4424886, 4441366, 5099217, 8329439
   Rhea 71607; MetaNetX MNXR101374

1303. transport of malate and sulfate (cytosol to mitochondria) (MAR04867)
   malate [cytosol] + sulfate [mitochondria] <-> malate [mitochondria] + sulfate [cytosol]
   Genes: SLC25A10
   Evidence: PMID 14598172, 10585886, 4424886, 4441366, 5099217, 8329439
   Rhea 71615; MetaNetX MNXR101349

1304. transport of malate and sulfite (cytosol to mitochondria) (MAR04868)
   malate [cytosol] + sulfite [mitochondria] <-> malate [mitochondria] + sulfite [cytosol]
   Genes: SLC25A10
   Evidence: PMID 14598172, 10585886, 4424886, 4441366, 5099217, 8329439
   MetaNetX MNXR101348

1305. transport of cis-aconitate and malate (cytosol to mitochondria) (MAR06295)
   cis-aconitate [cytosol] + H+ [cytosol] + malate [mitochondria] -> cis-aconitate [mitochondria] + H+ [mitochondria] + malate [cytosol]
   Genes: SLC25A1
   Evidence: PMID 14598172
   MetaNetX MNXR106271

1306. Transport Reaction for Malate (MAR08980)
   malate [peroxisome] <-> malate [cytosol]
   Genes: PXMP2
   Evidence: PMID 17173541, 19352492
   Rhea 74555; MetaNetX MNXR101367
   Note: PXMP2 forms a non-selective pore in the peroxisomal membrane; Pxmp2-/- mice keep part of this permeability (PMID:19352492)

1307. Transport of L-Malate (MAR09030)
   malate [extracellular] <-> malate [cytosol]
   Rhea 74555; MetaNetX MNXR101367

1308. sulfite:ferricytochrome-c oxidoreductase (MAR04184), EC 1.8.2.1
   2 ferricytochrome C [mitochondria] + H2O [cytosol] + sulfite [cytosol] -> 2 ferrocytochrome C [mitochondria] + 2 H+ [cytosol] + sulfate [cytosol]
   Genes: SUOX
   Evidence: PMID 17459792
   Rhea 14281; KEGG R00528

1309. transport of malonate and sulfate (cytosol to mitochondria) (MAR04871)
   malonate [cytosol] + sulfate [mitochondria] <-> malonate [mitochondria] + sulfate [cytosol]
   Genes: SLC25A10
   Evidence: PMID 14598172, 10585886, 4424886, 4441366, 5099217, 8329439
   Rhea 73195; MetaNetX MNXR105398

1310. transport of malonate and sulfite (cytosol to mitochondria) (MAR04872)
   malonate [cytosol] + sulfite [mitochondria] <-> malonate [mitochondria] + sulfite [cytosol]
   Genes: SLC25A10
   Evidence: PMID 14598172, 10585886, 4424886, 4441366, 5099217, 8329439
   MetaNetX MNXR105399

1311. transport of chloride and sulfate (cytosol to extracellular) (MAR06530)
   chloride [extracellular] + 2 sulfate [cytosol] -> chloride [cytosol] + 2 sulfate [extracellular]
   Genes: SLC26A6

1312. transport of oxalate and sulfate (cytosol to extracellular) (MAR08736)
   oxalate [cytosol] + 2 sulfate [extracellular] -> oxalate [extracellular] + 2 sulfate [cytosol]
   Genes: SLC26A6
   MetaNetX MNXR104465

1313. transport of sulfate (cytosol to lysosome) (MAR07770)
   sulfate [cytosol] <-> sulfate [lysosome]
   Rhea 34986, 34983; MetaNetX MNXR104469

1314. Transport of 5-Hydroxyindoleacetate (MAR09059)
   5-hydroxyindoleacetate [extracellular] + sulfate [cytosol] <-> 5-hydroxyindoleacetate [cytosol] + sulfate [extracellular]
   Genes: SLC4A1
   MetaNetX MNXR154059

1315. transport of sulfate (cytosol to extracellular) (MAR09590)
   2 H+ [extracellular] + sulfate [extracellular] -> 2 H+ [cytosol] + sulfate [cytosol]
   Genes: SLC26A1 or SLC26A2

1316. transport of sulfate (cytosol to endoplasmic reticulum) (MAR09626)
   sulfate [endoplasmic reticulum] <-> sulfate [cytosol]
   Rhea 34986, 34983; MetaNetX MNXR104469

1317. Transport of Quinolinic Acid (MAR09819)
   quinolinate [extracellular] + sulfate [cytosol] <-> quinolinate [cytosol] + sulfate [extracellular]
   Genes: SLC22A6
   MetaNetX MNXR162440

1318. transport of isocitrate and oxalate (cytosol to mitochondria) (MAR06292)
   H+ [cytosol] + isocitrate [cytosol] + oxalate [mitochondria] -> H+ [mitochondria] + isocitrate [mitochondria] + oxalate [cytosol]
   Genes: SLC25A1
   Evidence: PMID 14598172
   MetaNetX MNXR106268

1319. transport of oxalate (cytosol to mitochondria) (MAR06331)
   oxalate [cytosol] + Pi [mitochondria] -> oxalate [mitochondria] + Pi [cytosol]
   Genes: SLC25A10
   Evidence: PMID 14598172, 10585886, 4424886, 4441366, 5099217, 8329439
   MetaNetX MNXR106293

1320. transport of citrate and oxalate (cytosol to mitochondria) (MAR06288)
   citrate [cytosol] + H+ [cytosol] + oxalate [mitochondria] -> citrate [mitochondria] + H+ [mitochondria] + oxalate [cytosol]
   Genes: SLC25A1
   Evidence: PMID 14598172
   MetaNetX MNXR106264

1321. transport of chloride and oxalate (cytosol to extracellular) (MAR06531)
   2 chloride [extracellular] + oxalate [cytosol] -> 2 chloride [cytosol] + oxalate [extracellular]
   Genes: SLC26A6

1322. transport of cis-aconitate and oxalate (cytosol to mitochondria) (MAR06296)
   cis-aconitate [cytosol] + H+ [cytosol] + oxalate [mitochondria] -> cis-aconitate [mitochondria] + H+ [mitochondria] + oxalate [cytosol]
   Evidence: PMID 14598172
   MetaNetX MNXR106272

1323. transport of isocitrate (cytosol to peroxisome) (MAR06986)
   isocitrate [cytosol] <-> isocitrate [peroxisome]
   Genes: PXMP2
   Evidence: PMID 19352492
   MetaNetX MNXR100788
   Note: PXMP2 forms a non-selective pore in the peroxisomal membrane; Pxmp2-/- mice keep part of this permeability (PMID:19352492)

1324. Transport of Isocitrate (MAR09831)
   isocitrate [extracellular] <-> isocitrate [cytosol]
   MetaNetX MNXR100788